Path2Models BMID000000141213: Phenylalanine metabolism
Organism: Mycoplasma pneumoniae 309
1 reaction.
The model assigns no subsystems; reactions are grouped by the KEGG pathway of their KEGG reaction, so a group may be only a fragment of its pathway. Arrows are two-way because the pipeline did not curate directions.

reaction | equation | compartment | EC | gene rule | PMID
acetaldehyde:NAD+ oxidoreductase (CoA-acetylating) | H(+) + NADH(2-) + acetyl-CoA(4-) <-> CoA + acetaldehyde + NAD(+) | intracellular | 1.2.1.10 | - | -